Organism: Rattus norvegicus
Category: Metabolic

Summary
A triglyceride (TG, triacylglycerol, TAG, or triacylglyceride) is an ester derived from glycerol and three fatty acids. Triglycerides are the main constituents of body fat in humans and other animals, as well as vegetable fat. They are also present in the blood to enable the bidirectional transference of adipose fat and blood glucose from the liver, and are a major component of human skin oils (Wikipedia). De novo biosynthesis of triglycerides is also known as the phosphatidic acid pathway, and it is mainly associated with the liver and adipose tissue. All membrane-localized enzymes are coloured dark green in the image. First, dihydroxyacetone phosphate (or glycerone phosphate) from glycolysis is used by the cytosolic enzyme glycerol-3-phosphate dehydrogenase [NAD(+)] to synthesize sn-glycerol 3-phosphate. Second, the mitochondrial outer membrane enzyme glycerol-3-phosphate acyltransferase esterifies an acyl-group to the sn-1 position of sn-glycerol 3-phosphate to form 1-acyl-sn-glycerol 3-phosphate (lysophosphatidic acid or LPA). The next three steps are localized to the endoplasmic reticulum membrane. The enzyme 1-acyl-sn-glycerol-3-phosphate acyltransferase converts LPA into phosphatidic acid (1,2-diacyl-sn-glycerol 3-phosphate) by esterifying an acyl-group to the sn-2 position of the glycerol backbone. Next, magnesium-dependent phosphatidate phosphatase catalyzes the conversion of phosphatidic acid into diacylglycerol. Last, the enzyme diacylglycerol O-acyltransferase synthesizes triacylglycerol from diacylglycerol and a fatty acyl-CoA.

Steps
1. NADH + Dihydroxyacetone phosphate + Hydrogen Ion => NAD + Glycerol 3-phosphate; catalyst: Glycerol-3-phosphate dehydrogenase [NAD(+)], cytoplasmic (Gpd1l)
2. Meadoyl-CoA + Glycerol 3-phosphate => Coenzyme A + LPA(20:3(5Z,8Z,11Z)/0:0); catalyst: Glycerol-3-phosphate acyltransferase 2, mitochondrial (Gpat2)
3. Transport: LPA(20:3(5Z,8Z,11Z)/0:0) [Mitochondrial Outer Membrane] => LPA(20:3(5Z,8Z,11Z)/0:0) [Endoplasmic Reticulum Membrane]
4. LPA(20:3(5Z,8Z,11Z)/0:0) + Adrenoyl-CoA => Coenzyme A + PA(20:3(5Z,8Z,11Z)/22:4(7Z,10Z,13Z,16Z)); catalyst: 1-acylglycerol-3-phosphate O-acyltransferase 1
5. Water + PA(20:3(5Z,8Z,11Z)/22:4(7Z,10Z,13Z,16Z)) => DG(20:3(5Z,8Z,11Z)/22:4(7Z,10Z,13Z,16Z)/0:0) + Phosphate; catalyst: Lipin 2
6. Docosahexaenoyl-CoA + DG(20:3(5Z,8Z,11Z)/22:4(7Z,10Z,13Z,16Z)/0:0) => Coenzyme A + TG(20:3(5Z,8Z,11Z)/22:4(7Z,10Z,13Z,16Z)/22:6(4Z,7Z,10Z,13Z,16Z,19Z)); catalyst: Diacylglycerol O-acyltransferase (Dgat1)

Linked pathways
Glycolysis via Dihydroxyacetone phosphate

Proteins
Glycerol-3-phosphate dehydrogenase [NAD(+)] (Gpd1l, D3ZAP9); Glycerol-3-phosphate acyltransferase 2, mitochondrial (Gpat2, D3ZI76); 1-acylglycerol-3-phosphate O-acyltransferase 1; Lipin 2; Diacylglycerol O-acyltransferase 1 (Dgat1, Q9ERM3)

Metabolites
Adrenoyl-CoA; Coenzyme A; DG(20:3(5Z,8Z,11Z)/22:4(7Z,10Z,13Z,16Z)/0:0); Dihydroxyacetone phosphate; Docosahexaenoyl-CoA; Glycerol 3-phosphate; Hydrogen Ion; LPA(20:3(5Z,8Z,11Z)/0:0); Meadoyl-CoA; NAD; NADH; PA(20:3(5Z,8Z,11Z)/22:4(7Z,10Z,13Z,16Z)); Phosphate; TG(20:3(5Z,8Z,11Z)/22:4(7Z,10Z,13Z,16Z)/22:6(4Z,7Z,10Z,13Z,16Z,19Z)); Water

Pathway: De Novo Triacylglycerol Biosynthesis TG(20:3(5Z,8Z,11Z)/22:4(7Z,10Z,13Z,16Z)/22:6(4Z,7Z,10Z,13Z,16Z,19Z)) (SMP0091952, PW092973)